One subsystem of AGORA2 Streptococcus pneumoniae 2090008, a genome-scale metabolic model of Streptococcus pneumoniae 2090008, version 2.01: 11 reactions and 10 genes.

reaction | equation | compartment | EC | gene rule | PMID
adenylsuccinate lyase | N6-(1,2-Dicarboxyethyl)-AMP <=> AMP + Fumarate | cytosol | 4.3.2.2 | AMCSP20_RS04010 | -
adenylosuccinate lyase | (S)-2-[5-Amino-1-(5-phospho-D-ribosyl)imidazole-4-carboxamido]succinate <=> 5-Amino-1-(5-Phospho-D-ribosyl)imidazole-4-carboxamide + Fumarate | cytosol | 4.3.2.2 | AMCSP20_RS04010 | -
Phosphoribosylaminoimidazolecarboxamide Formyltransferase | 10-Formyltetrahydrofolate + 5-Amino-1-(5-Phospho-D-ribosyl)imidazole-4-carboxamide <=> 5-Formamido-1-(5-phospho-D-ribosyl)imidazole-4-carboxamide + 5,6,7,8-Tetrahydrofolate | cytosol | 2.1.2.3 | 914148.3.38_12.peg | -
IMP Cyclohydrolase | H2O + IMP <=> 5-Formamido-1-(5-phospho-D-ribosyl)imidazole-4-carboxamide | cytosol | 2.1.2.3, 3.5.4.10 | 914148.3.38_12.peg | -
Glutamine Phosphoribosyldiphosphate Amidotransferase | L-glutamine + H2O + 5-Phospho-alpha-D-ribose 1-diphosphate => L-glutamate + Diphosphate + 5-Phospho-beta-D-ribosylamine | cytosol | 2.4.2.14 | 914148.3.34.peg | -
phosphoribosylglycinamide synthetase | ATP + Glycine + 5-Phospho-beta-D-ribosylamine => ADP + N1-(5-Phospho-D-ribosyl)glycinamide + H+ + phosphate | cytosol | 6.3.4.13 | 914148.3.39.peg | -
phosphoribosylglycinamide formyltransferase, irreversible | 10-Formyltetrahydrofolate + N1-(5-Phospho-D-ribosyl)glycinamide => N2-Formyl-N1-(5-phospho-D-ribosyl)glycinamide + H+ + 5,6,7,8-Tetrahydrofolate | cytosol | 2.1.2.2 | 914148.3.36_3.peg | -
Phosphoribosylformylglycinamidine Synthase | ATP + N2-Formyl-N1-(5-phospho-D-ribosyl)glycinamide + L-glutamine + H2O => ADP + 2-(Formamido)-N1-(5-phospho-D-ribosyl)acetamidine + L-glutamate + H+ + phosphate | cytosol | 6.3.5.3 | 914148.3.33_5_6.peg or 914148.3.33_5_6.peg | -
phosphoribosylaminoimidazole synthase | ATP + 2-(Formamido)-N1-(5-phospho-D-ribosyl)acetamidine => ADP + 5-amino-1-(5-phospho-D-ribosyl)imidazole + 2 H+ + phosphate | cytosol | 6.3.3.1 | 914148.3.35_8.peg | -
Phosphoribosylaminoimidazole carboxylase | 5-amino-1-(5-phospho-D-ribosyl)imidazole + ATP + Bicarbonate => 5-amino-1-(5-phospho-D-ribosyl)imidazole-4-carboxylate + ADP + H+ + phosphate | cytosol | 4.1.1.21 | 914148.3.40_22.peg or 914148.3.41_9.peg | -
phosphoribosylaminoimidazolesuccinocarboxamide synthase | 5-amino-1-(5-phospho-D-ribosyl)imidazole-4-carboxylate + L-aspartate + ATP => (S)-2-[5-Amino-1-(5-phospho-D-ribosyl)imidazole-4-carboxamido]succinate + ADP + H+ + phosphate | cytosol | 6.3.2.6 | 914148.3.32_10.peg | -

Subsystem: Purine synthesis